methylerythritol phosphate pathway I in an organism or community that the file does not name
Subsystem of GCA_013304445.1 (dienerlab/2026_strain_course), a genome-scale metabolic model of an organism or community that the file does not name. It holds 14 reactions and 9 genes.

reaction | equation | compartment | EC | gene rule | PMID
rxn03907_c0: CTP: 2-C-Methyl-D-erythritol 4-phosphate cytidylyltransferase | CTP + 2-C-methyl-D-erythritol4-phosphate <-> PPi + 4--cytidine5-diphospho-2-C-methyl-D-erythritol | cytosol | 2.7.7.60 | JAAITA010000006_1_129 | -
rxn03908_c0: ATP:4-(Cytidine 5'-diphospho)-2-C-methyl-D-erythritol 2-phosphotransferase | ATP + 4--cytidine5-diphospho-2-C-methyl-D-erythritol -> H+ + ADP + 2-phospho-4--cytidine5-diphospho-2-C-methyl-D-erythritol | cytosol | 2.7.1.148 | JAAITA010000007_1_69 | -
rxn03910_c0: 2-Phospho-4-(cytidine 5'-diphospho)-2-C-methyl-D-erythritol CMP-lyase (cyclizing) | 2-phospho-4--cytidine5-diphospho-2-C-methyl-D-erythritol -> CMP + 2-C-methyl-D-erythritol2-4-cyclodiphosphate | cytosol | 4.6.1.12 | JAAITA010000001_1_205 | -
rxn05293_c0: 2C-methyl-D-erythritol 2,4 cyclodiphosphate dehydratase | H+ + NADH + 2-C-methyl-D-erythritol2-4-cyclodiphosphate -> H2O + NAD + 1-Hydroxy-2-methyl-2-butenyl 4-diphosphate | cytosol | 1.17.7.3 | JAAITA010000004_1_123 | -
rxn04113_c0: isopentenyl-diphosphate:NAD(P)+ oxidoreductase | H+ + NADPH + 1-Hydroxy-2-methyl-2-butenyl 4-diphosphate -> H2O + NADP + Isopentenyldiphosphate | cytosol | 1.17.7.4 | JAAITA010000008_1_84 | -
rxn00830_c0: Isopentenyl-diphosphate delta3-delta2-isomerase | Isopentenyldiphosphate <-> DMAPP | cytosol | 5.3.3.2 | - | -
rxn08352_c0: 1-hydroxy-2-methyl-2-(E)-butenyl 4-diphosphate reductase (dmpp) | H2O + NAD + DMAPP -> H+ + NADH + 1-Hydroxy-2-methyl-2-butenyl 4-diphosphate | cytosol | 1.17.7.4 | JAAITA010000008_1_84 | -
rxn04996_c0: dimethyallyl diphosphate:NADP+ oxidoreductase | H+ + NADPH + 1-Hydroxy-2-methyl-2-butenyl 4-diphosphate -> H2O + NADP + DMAPP | cytosol | 1.17.7.4 | JAAITA010000008_1_84 | -
rxn08756_c0: isopentenyl-diphosphate:NAD+ oxidoreductase | H+ + NADH + 1-Hydroxy-2-methyl-2-butenyl 4-diphosphate -> H2O + NAD + Isopentenyldiphosphate | cytosol | 1.17.7.4 | JAAITA010000008_1_84 | -
rxn26477_c0: (E)-4-hydroxy-3-methylbut-2-enyl-diphosphate synthase | 2 H+ + 2-C-methyl-D-erythritol2-4-cyclodiphosphate + 2 Reducedferredoxin -> H2O + 1-Hydroxy-2-methyl-2-butenyl 4-diphosphate + 2 Oxidizedferredoxin | cytosol | 1.17.7.3 | JAAITA010000004_1_123 | -
rxn03909_c0: 1-Deoxy-D-xylulose-5-phosphate pyruvate-lyase (carboxylating) | H+ + Pyruvate + Glyceraldehyde3-phosphate -> CO2 + 1-deoxy-D-xylulose5-phosphate | cytosol | 2.2.1.7 | JAAITA010000001_1_321 | -
rxn03958_c0: 1-Deoxy-D-xylulose-5-phosphate isomeroreductase | NADP + 2-C-methyl-D-erythritol4-phosphate <-> H+ + NADPH + 1-deoxy-D-xylulose5-phosphate | cytosol | 1.1.1.267 | JAAITA010000018_1_41 or JAAITA010000018_1_49 | -
rxn11409_c0: dTDP-4-amino-4,6-dideoxy-D-glucose acetyltransferase | Acetyl-CoA + dTDP-4-amino-4,6-dideoxy-D-galactose -> H+ + CoA + dTDP-4-acetamido-4,6-dideoxy-D-galactose | cytosol | 2.3.1.39 | JAAITA010000001_1_205 or JAAITA010000001_1_293 | -
rxn13773_c0: Isopentenyl phosphate isomerase | Isopentenyl phosphate <-> DMAP | cytosol | 5.3.3.2 | - | -